EMBL GEMs Lactobacillus kunkeei MP2: Cofactor and Prosthetic Group Biosynthesis
Organism: Lactobacillus kunkeei MP2
59 reactions and 33 genes.
The model file names no subsystems; reactions are grouped by the subsystem or pathway that their identifiers have in BiGG, VMH, KEGG or MetaCyc, so a group may be only a fragment of its pathway.

1. 4-amino-4-deoxychorismate synthase, EC 2.6.1.85
   Chorismate + L-Glutamine → 4-amino-4-deoxychorismate + L-Glutamate  (cytosol)

2. 4-aminobenzoate synthase, EC 4.1.3.38
   4-amino-4-deoxychorismate → 4-Aminobenzoate + H+ + Pyruvate  (cytosol)
   Genes: WP_080719829.1

3. Dihydrofolate synthase, EC 6.3.2.17
   ATP + Dihydropteroate + L-Glutamate → ADP + 7,8-Dihydrofolate + H+ + Phosphate  (cytosol)
   Genes: WP_034532116.1

4. Dihydrofolate reductase, EC 1.5.1.3
   7,8-Dihydrofolate + H+ + NADPH ⇌ NADP+ + 5,6,7,8-Tetrahydrofolate  (cytosol)
   Genes: WP_034530816.1

5. Biotin synthase, EC 2.8.1.6
   Dethiobiotin + 2 Sulfur ⇌ Biotin + Hydrogen sulfide  (cytosol)

6. Glutathione oxidoreductase, EC 1.8.1.7
   Oxidized glutathione + H+ + NADPH ⇌ 2 Reduced glutathione + NADP+  (cytosol)
   Genes: WP_034530693.1 or WP_034530695.1

7. GTP cyclohydrolase I, EC 3.5.4.16
   GTP + H2O → 2-Amino-4-hydroxy-6-(erythro-1,2,3-trihydroxypropyl)dihydropteridine triphosphate + Formate + H+  (cytosol)

8. Dihydroneopterin triphosphate pyrophosphatase, EC 3.6.1.67
   2-Amino-4-hydroxy-6-(erythro-1,2,3-trihydroxypropyl)dihydropteridine triphosphate + H2O → Dihydroneopterin monophosphate + H+ + Diphosphate  (cytosol)
   Genes: WP_034530799.1 or WP_034531448.1

9. Dihydroneopterin monophosphate dephosphorylase, EC 3.6.1.-
   Dihydroneopterin monophosphate + H2O → Dihydroneopterin + Phosphate  (cytosol)
   Genes: WP_034530799.1

10. GTP diphosphokinase, EC 2.7.6.5
   ATP + GTP → AMP + Guanosine 3'-diphosphate 5'-triphosphate + H+  (cytosol)
   Genes: WP_034531644.1 or WP_034531820.1

11. Guanosine 3'-diphosphate 5'-triphosphate 3'-diphosphatase, EC 3.1.7.2
   Guanosine 3'-diphosphate 5'-triphosphate + H2O → GTP + Diphosphate  (cytosol)

12. Hydroxyethylthiazole kinase, EC 2.7.1.50
   4-Methyl-5-(2-hydroxyethyl)-thiazole + ATP → 4-Methyl-5-(2-phosphoethyl)-thiazole + ADP + H+  (cytosol)
   Genes: WP_034530708.1

13. Thiamine-phosphate diphosphorylase, EC 2.5.1.3
   2-Methyl-4-amino-5-hydroxymethylpyrimidine diphosphate + 4-Methyl-5-(2-phosphoethyl)-thiazole + H+ → Diphosphate + Thiamin monophosphate  (cytosol)
   Genes: WP_034530709.1

14. Thiamine-phosphate kinase, EC 2.7.4.16
   ATP + Thiamin monophosphate → ADP + Thiamine diphosphate  (cytosol)

15. Hydroxymethylpyrimidine kinase (ATP), EC 2.7.1.49
   4-Amino-5-hydroxymethyl-2-methylpyrimidine + ATP → 4-Amino-2-methyl-5-phosphomethylpyrimidine + ADP + H+  (cytosol)
   Genes: WP_034530710.1

16. Phosphomethylpyrimidine kinase, EC 2.7.4.7
   4-Amino-2-methyl-5-phosphomethylpyrimidine + ATP → 2-Methyl-4-amino-5-hydroxymethylpyrimidine diphosphate + ADP  (cytosol)
   Genes: WP_034530710.1

17. 2-Methyl-4-amino-5-hydroxymethylpyrimidine diphosphatase
   2-Methyl-4-amino-5-hydroxymethylpyrimidine diphosphate + H2O → 4-Amino-2-methyl-5-phosphomethylpyrimidine + H+ + Phosphate  (cytosol)
   Genes: WP_080719838.1

18. Isopentenyl-diphosphate D-isomerase, EC 5.3.3.2
   Isopentenyl diphosphate ⇌ Dimethylallyl diphosphate  (cytosol)
   Genes: WP_034531112.1

19. Dimethylallyltranstransferase, EC 2.5.1.1
   Dimethylallyl diphosphate + Isopentenyl diphosphate → Geranyl diphosphate + Diphosphate  (cytosol)
   Genes: WP_034531066.1

20. Geranyltranstransferase, EC 2.5.1.10
   Geranyl diphosphate + Isopentenyl diphosphate → Farnesyl diphosphate + Diphosphate  (cytosol)
   Genes: WP_034531066.1

21. Octaprenyl pyrophosphate synthase, EC 2.5.1.90
   Farnesyl diphosphate + 5 Isopentenyl diphosphate → All-trans-Octaprenyl diphosphate + 5 Diphosphate  (cytosol)

22. 1,4-dihydroxy-2-naphthoate octaprenyltransferase
   1,4-Dihydroxy-2-naphthoate + All-trans-Octaprenyl diphosphate → 2-Demethylmenaquinone 8 + CO2 + H+ + Diphosphate  (cytosol)

23. S-adenosylmethione:2-demethylmenaquinone methyltransferase
   2-Demethylmenaquinone 8 + S-Adenosyl-L-methionine → S-Adenosyl-L-homocysteine + H+ + Menaquinone 8  (cytosol)

24. 3-methyl-2-oxobutanoate hydroxymethyltransferase, EC 2.1.2.11
   3-Methyl-2-oxobutanoate + H2O + 5,10-Methylenetetrahydrofolate → 2-Dehydropantoate + 5,6,7,8-Tetrahydrofolate  (cytosol)

25. 2-dehydropantoate 2-reductase, EC 1.1.1.169
   2-Dehydropantoate + H+ + NADPH → NADP+ + (R)-Pantoate  (cytosol)
   Genes: WP_034531157.1

26. Pantothenate synthase, EC 6.3.2.1
   Beta-Alanine + ATP + (R)-Pantoate → AMP + H+ + (R)-Pantothenate + Diphosphate  (cytosol)

27. Pantothenate kinase, EC 2.7.1.33
   ATP + (R)-Pantothenate → D-4'-Phosphopantothenate + ADP + H+  (cytosol)
   Genes: WP_034531460.1

28. Phosphopantothenate-cysteine ligase, EC 6.3.2.5
   D-4'-Phosphopantothenate + CTP + L-Cysteine → N-((R)-4-Phosphopantothenoyl)-L-cysteine + CMP + H+ + Diphosphate  (cytosol)
   Genes: WP_034531071.1

29. Phosphopantothenoylcysteine decarboxylase, EC 4.1.1.36
   N-((R)-4-Phosphopantothenoyl)-L-cysteine + H+ → CO2 + Pantetheine 4'-phosphate  (cytosol)
   Genes: WP_034531071.1

30. Pantetheine-phosphate adenylyltransferase, EC 2.7.7.3
   ATP + H+ + Pantetheine 4'-phosphate → Dephospho-CoA + Diphosphate  (cytosol)
   Genes: WP_034531753.1

31. Dephospho-CoA kinase, EC 2.7.1.24
   ATP + Dephospho-CoA → ADP + CoA + H+  (cytosol)
   Genes: WP_034531207.1

32. NAD diphosphatase, EC 3.6.1.9
   H2O + NAD+ → AMP + 2 H+ + NMN  (cytosol)
   Genes: WP_034531553.1

33. Nicotinamide-nucleotide adenylyltransferase, EC 2.7.7.18
   ATP + H+ + NMN → NAD+ + Diphosphate  (cytosol)
   Genes: K2W83_RS03200

34. NAD kinase, EC 2.7.1.23
   ATP + NAD+ → ADP + H+ + NADP+  (cytosol)
   Genes: WP_034531818.1

35. NADP phosphatase, EC 3.1.3.-
   H2O + NADP+ → NAD+ + Phosphate  (cytosol)

36. NAD synthase (nh3), EC 6.3.1.5
   ATP + Deamino-NAD+ + Ammonium → AMP + H+ + NAD+ + Diphosphate  (cytosol)
   Genes: WP_034531873.1

37. Nicotinamidase, EC 3.5.1.19
   H2O + Nicotinamide → Nicotinate + Ammonium  (cytosol)
   Genes: WP_034532039.1

38. Naphthoate synthase, EC 4.1.3.36
   O-Succinylbenzoyl-CoA → CoA + 1,4-Dihydroxy-2-naphthoate  (cytosol)

39. Octanoate non-lipoylated apo domain ligase
   ATP + H+ + Octanoate (n-C8:0) → AMP + Octanoate (protein bound) + Diphosphate  (cytosol)

40. Lipoate synthase
   [4Fe-4S] iron-sulfur cluster + 2 S-Adenosyl-L-methionine + H+ + NAD+ + Octanoate (protein bound) → [2Fe-2S] iron-sulfur cluster + 2 5'-Deoxyadenosine + 2 Fe2+ + Lipoate (protein bound) + 2 L-Methionine + NADH  (cytosol)

41. Biotin synthase
   [2Fe-2S] iron-sulfur cluster + S-Adenosyl-L-methionine + Dethiobiotin → [2Fe-1S] desulfurated iron-sulfur cluster + Biotin + 5'-Deoxyadenosine + H+ + L-Methionine  (cytosol)

42. ISC [2Fe-2S] regeneration
   [2Fe-1S] desulfurated iron-sulfur cluster + IscS with bound sulfur + IscU scaffold protein → 4 H+ + IscS sulfur acceptor protein + IscU with bound [2Fe-2S] cluster  (cytosol)

43. ISC Cysteine desulfuration
   L-Cysteine + IscS sulfur acceptor protein → L-Alanine + IscS with bound sulfur  (cytosol)
   Genes: WP_034531776.1 or WP_034532109.1

44. Alanine transaminase
   L-Alanine + Pyridoxal 5'-phosphate → Pyridoxamine 5'-phosphate + Pyruvate  (cytosol)
   Genes: WP_034530994.1

45. Hypothetical enyme, EC 3.1.3.74
   H2O + Pyridoxamine 5'-phosphate → Phosphate + Pyridoxamine  (cytosol)
   Genes: WP_034532204.1

46. Pyridoxamine 5'-phosphate oxidase, EC 1.4.3.5
   H2O + O2 + Pyridoxamine 5'-phosphate → Hydrogen peroxide + Ammonium + Pyridoxal 5'-phosphate  (cytosol)

47. D-alanine transaminase
   D-Alanine + Pyridoxal 5'-phosphate → Pyridoxamine 5'-phosphate + Pyruvate  (cytosol)
   Genes: WP_034530994.1

48. Pyridoxal 5-phosphate phosphatase, EC 3.1.3.74
   H2O + Pyridoxal 5'-phosphate → Phosphate + Pyridoxal  (cytosol)
   Genes: WP_034531105.1 or WP_034532204.1 or WP_080719838.1

49. Pyridoxal kinase, EC 2.7.1.35
   ATP + Pyridoxal → ADP + H+ + Pyridoxal 5'-phosphate  (cytosol)

50. ISC [2Fe-2S] Synthesis II
   FADH2 + 2 Fe2+ + 2 IscS with bound sulfur + IscU with bound [2Fe-2S] cluster → FAD + 6 H+ + 2 IscS sulfur acceptor protein + IscU with two bound [2Fe-2S] clusters  (cytosol)

51. ISC [4Fe-4S] Reduction
   FADH2 + 2 H+ + IscU with two bound [2Fe-2S] clusters → FAD + IscU with bound [4Fe-4S] cluster  (cytosol)

52. ISC [4Fe-4S] Transfer
   4 H+ + IscU with bound [4Fe-4S] cluster → [4Fe-4S] iron-sulfur cluster + IscU scaffold protein  (cytosol)

53. 5'-deoxyadenosine nuclosidase
   5'-Deoxyadenosine + H2O → 5'-deoxyribose + Adenine  (cytosol)
   Genes: K2W83_RS04510

54. Riboflavin kinase, EC 2.7.1.26
   ATP + Riboflavin → ADP + FMN + H+  (cytosol)
   Genes: WP_034531665.1

55. FMN adenylyltransferase, EC 2.7.7.2
   ATP + FMN + H+ → FAD + Diphosphate  (cytosol)
   Genes: WP_034531665.1

56. 4-Hydroxy-L-threonine kinase, EC 2.7.1
   4-Hydroxy-L-threonine + ATP → ADP + H+ + O-Phospho-4-hydroxy-L-threonine  (cytosol)

57. 4-Hydroxy-L-threonine synthase, EC 4.2.3.1
   H2O + O-Phospho-4-hydroxy-L-threonine → 4-Hydroxy-L-threonine + Phosphate  (cytosol)
   Genes: WP_034530901.1

58. Pyridoxine 5-phosphate phosphatase, EC 3.1.3.74
   H2O + Pyridoxine 5'-phosphate → Phosphate + Pyridoxine  (cytosol)
   Genes: WP_034531105.1 or WP_034532204.1

59. Pyridoxine kinase, EC 2.7.1.35
   ATP + Pyridoxine → ADP + H+ + Pyridoxine 5'-phosphate  (cytosol)

Genes: WP_080719838.1, WP_034530901.1, K2W83_RS04510, WP_080719829.1, WP_034530994.1, WP_034530816.1, WP_034532116.1, WP_034531066.1, WP_034530799.1, WP_034531448.1, WP_034531207.1, WP_034531157.1, WP_034531665.1, WP_034530693.1, WP_034530695.1, WP_034531644.1, WP_034531820.1, WP_034530708.1, WP_034530710.1, WP_034532204.1, WP_034531776.1, WP_034532109.1, WP_034531112.1, WP_034531553.1, WP_034531818.1, WP_034531873.1, K2W83_RS03200, WP_034532039.1, WP_034531105.1, WP_034531460.1, WP_034531071.1, WP_034531753.1, WP_034530709.1